Thiamine metabolism in Enterococcus mundtii
Subsystem of 53346.53 (emmamglass/PATHGENN), a genome-scale metabolic model of Enterococcus mundtii. It holds 8 reactions and 8 genes.
The model file names no subsystems; reactions are grouped by the subsystem or pathway that their identifiers have in BiGG, VMH, KEGG or MetaCyc, so a group may be only a fragment of its pathway.
Gene identifiers with a prefix, such as emu:EMQU_1863, appear to be sequence matches in KEGG and can belong to other species.

reaction | equation | compartment | EC | gene rule | PMID
rxn31983_c: Hydroxyethylthiazole Kinase | 4-Methyl-5--2-hydroxyethyl-thiazole + ATP <-> ADP + H+ + 4-Methyl-5--2-phosphoethyl-thiazole | cytosol | 2.7.1.50 | emu:EMQU_1863 | -
rxn29006_c: Tmp-Ppase | 4-Methyl-5--2-phosphoethyl-thiazole + 4-Amino-2-methyl-5-diphosphomethylpyrimidine + H+ <-> PPi + Thiamine phosphate | cytosol | 2.5.1.3 | emu:EMQU_1864 | -
rxn33098_c: Rxnqt-4191.D | Thiamine phosphate + H2O -> Thiamin + Phosphate + H+ | cytosol | 3.1.3.-, 3.1.3.100, 3.1.3.2 | psuu:Psuf_007680 or emu:EMQU_2723 | -
rxn32226_c: Thiamine Pyrophosphokinase | ATP + Thiamin <-> AMP + TPP + H+ | cytosol | 2.7.6.2 | emu:EMQU_2721 | -
rxn31790_c: Thiamin Diphosphate Phosphohydrolase | TPP + H2O <-> Phosphate + H+ + Thiamine phosphate | cytosol | 3.6.1.15 | psuu:Psuf_007680 or emu:EMQU_2723 | -
rxn27845_c: 1-Deoxy-D-Xylulose-5-Phosphate Synthase | Pyruvate + H+ + Glyceraldehyde3-phosphate -> 1-deoxy-D-xylulose5-phosphate + CO2 | cytosol | 2.2.1.7 | emu:EMQU_1822 | -
rxn28046_c: Hydroxymethylpyrimidine Kinase (Phosphorylating) | Toxopyrimidine + ATP <-> ADP + H+ + 4-Amino-5-phosphomethyl-2-methylpyrimidine | cytosol | 2.7.1.49 | emu:EMQU_1039 or emu:EMQU_1862 | -
rxn28109_c: Hydroxymethylpyrimidine Phosphokinase | 4-Amino-5-phosphomethyl-2-methylpyrimidine + ATP <-> ADP + 4-Amino-2-methyl-5-diphosphomethylpyrimidine | cytosol | 2.7.4.7 | emu:EMQU_1039 or emu:EMQU_1862 | -